A KEGG organism pathway
Organism: Phaseolus vulgaris (common bean) (Eukaryotes > Plants > Eudicots > Pea family) (part 11 of 14)
Genes are placed on KEGG's reference pathway by orthology. The organism may not use every step.

Further reactions:
  2-Polyprenyl-6-methoxy-1,4-benzoquinone <=> 2-Polyprenyl-3-methyl-6-methoxy-1,4-benzoquinone. 2-Polyprenyl-6-methoxy-1,4-benzoquinone + S-Adenosyl-L-methionine <=> 2-Polyprenyl-3-methyl-6-methoxy-1,4-benzoquinone + S-Adenosyl-L-homocysteine (R08774). Catalysed by 2-methoxy-6-polyprenyl-1,4-benzoquinol methylase: 137819113.
  L-Homocysteine <=> L-Methionine. S-Methyl-L-methionine + L-Homocysteine <=> 2 L-Methionine (R11063, EC 2.1.1.10). Catalysed by homocysteine S-methyltransferase: HMT-1 (137806320), HMT2 (137814234), 137828363.
  UDP-N-acetylmuramoyl-L-alanyl-D-glutamyl-6-carboxy-L-lysyl-D-alanyl-D-alanine <=> Undecaprenyl-diphospho-N-acetylmuramoyl-L-alanyl-D-glutamyl-meso-2,6-diaminopimeloyl-D-alanyl-D-alanine. UDP-N-acetylmuramoyl-L-alanyl-D-glutamyl-6-carboxy-L-lysyl-D-alanyl-D-alanine + di-trans,poly-cis-Undecaprenyl phosphate <=> UMP + Undecaprenyl-diphospho-N-acetylmuramoyl-L-alanyl-D-glutamyl-meso-2,6-diaminopimeloyl-D-alanyl-D-alanine (R05630, EC 2.7.8.13). Catalysed by phospho-N-acetylmuramoyl-pentapeptide-transferase: TRANS11 (137832369).
  Undecaprenyl-diphospho-N-acetylmuramoyl-L-alanyl-D-glutamyl-meso-2,6-diaminopimeloyl-D-alanyl-D-alanine <=> Undecaprenyl-diphospho-N-acetylmuramoyl-(N-acetylglucosamine)-L-alanyl-D-glutamyl-meso-2,6-diaminopimeloyl-D-alanyl-D-alanine. Undecaprenyl-diphospho-N-acetylmuramoyl-L-alanyl-D-glutamyl-meso-2,6-diaminopimeloyl-D-alanyl-D-alanine + UDP-N-acetyl-alpha-D-glucosamine <=> Undecaprenyl-diphospho-N-acetylmuramoyl-(N-acetylglucosamine)-L-alanyl-D-glutamyl-meso-2,6-diaminopimeloyl-D-alanyl-D-alanine + UDP (R05032, EC 2.4.1.227). Catalysed by UDP-N-acetylglucosamine--N-acetylmuramyl-(pentapeptide) pyrophosphoryl-undecaprenol N-acetylglucosamine transferase: 137812992.
  UDP-glucose <=> D-Glucose 1-phosphate. UDP-glucose + H2O <=> UMP + D-Glucose 1-phosphate (R00287, EC 3.6.1.9). Catalysed by ectonucleotide pyrophosphatase/phosphodiesterase family member 1/3: 137812784, 137838191.
  Sucrose <=> D-Glucose + D-Fructose. Sucrose + H2O <=> D-Fructose + D-Glucose (R00801, EC 3.2.1.20, 3.2.1.26). Catalysed by alpha-glucosidase: 137831999; beta-fructofuranosidase: 137808044, 137810527, 137814586, 137819013, 137819015, 137830332, 137831549, 137834638, 137835845; beta-fructofuranosidase: A/N-INVC (137807046), 137812431, 137814900, 137822022, 137827702, 137830093.
  alpha,alpha-Trehalose <=> D-Glucose. alpha,alpha-Trehalose + H2O <=> 2 D-Glucose (R00010, EC 3.2.1.28). Catalysed by alpha,alpha-trehalase: TRE1 (137812754).
  UDP-glucose <=> Sucrose. UDP-glucose + D-Fructose <=> UDP + Sucrose (R00806, EC 2.4.1.13). Catalysed by sucrose synthase: 137807138, SUS3 (137814761), 137821426, 137823089, 137825663, 137831650, 137837865.
  UDP-glucose <=> alpha,alpha'-Trehalose 6-phosphate. UDP-glucose + alpha-D-Glucose 6-phosphate <=> UDP + alpha,alpha'-Trehalose 6-phosphate (R02737, EC 2.4.1.15). Catalysed by trehalose 6-phosphate synthase/phosphatase: 137805936, ATTPS6 (137806145), 137806478, 137807380, 137810636, TPS7 (137811186), 137812189, 137820312, 137820488, 137827615, TPS1 (137835212).
  alpha,alpha'-Trehalose 6-phosphate <=> alpha,alpha-Trehalose. alpha,alpha'-Trehalose 6-phosphate + H2O <=> alpha,alpha-Trehalose + Orthophosphate (R02778, EC 3.1.3.12). Catalysed by trehalose 6-phosphate phosphatase: 137808048, 137811266, 137812309, 137815153, 137819645, 137820831, 137821970, 137826217, 137834639; trehalose 6-phosphate synthase/phosphatase: 137805936, ATTPS6, 137806478, 137807380, 137810636, TPS7, 137812189, 137820312, 137820488, 137827615, TPS1.
  Cellobiose <=> D-Glucose. Cellobiose + H2O <=> 2 D-Glucose (R00306, EC 3.2.1.21). Catalysed by beta-glucosidase: BGLU40, 137810301, 137810308, 137810908, 137813563, 137819661, 137819669, 137819673, 137824713, BGLU41, 137825498, 137825502, 137827137, 137827147, 137828147, 137828639, 137829811, 137830125, BGLU42, 137835768, 137835770, 137835771, 137835776, 137835777, 137835778, 137835779, 137836483; beta-glucosidase: 137813927, 137813928, 137825516, 137830548, 137831452, 137832029, 137836401; beta-glucosidase: 137806680, 137806682, 137827499, 137832246, 137832248, 137835284, 137835286, 137837955.
  Cellulose <=> Cellodextrin. Cellulose + H2O <=> Cellulose + Cellodextrin (R11307, EC 3.2.1.4). Catalysed by endoglucanase: 137805718, 137805979, 137806834, 137809479, 137811075, GH9C2 (137812720), 137812935, 137814763, 137817985, GH9C1 (137818183), GH9A4 (137820338), 137821538, 137821842, 137822071, 137824071, KOR2 (137828873), 137830241, GH9A1 (137832084), 137832626, CEL3 (137834596).
  Cellodextrin <=> Cellobiose. Cellodextrin + (n-2) H2O <=> (n-2) D-Glucose + Cellobiose (R02887, EC 3.2.1.21). Catalysed by beta-glucosidase: BGLU40, 137810301, 137810308, 137810908, 137813563, 137819661, 137819669, 137819673, 137824713, BGLU41, 137825498, 137825502, 137827137, 137827147, 137828147, 137828639, 137829811, 137830125, BGLU42, 137835768, 137835770, 137835771, 137835776, 137835777, 137835778, 137835779, 137836483; beta-glucosidase: 137813927, 137813928, 137825516, 137830548, 137831452, 137832029, 137836401; beta-glucosidase: 137806680, 137806682, 137827499, 137832246, 137832248, 137835284, 137835286, 137837955.
  Cellodextrin <=> Cellobiose (R11308, EC 3.2.1.4). Catalysed by endoglucanase: 137805718, 137805979, 137806834, 137809479, 137811075, GH9C2, 137812935, 137814763, 137817985, GH9C1, GH9A4, 137821538, 137821842, 137822071, 137824071, KOR2, 137830241, GH9A1, 137832626, CEL3.
  1,3-beta-D-Glucan <=> D-Glucose. 1,3-beta-D-Glucan + H2O <=> D-Glucose + 1,3-beta-D-Glucan (R00308, EC 3.2.1.39). Catalysed by glucan endo-1,3-beta-glucosidase 1/2/3: 137806712, 137812937, 137814957, 137827301, 137832220, 137837322; glucan endo-1,3-beta-glucosidase 4: 137812109, 137813375; glucan endo-1,3-beta-glucosidase 5/6: 137813385, 137823011.
  beta-D-Glucoside <=> D-Glucose. beta-D-Glucoside + H2O <=> D-Glucose + ROH (R03527, EC 3.2.1.21). Catalysed by beta-glucosidase: BGLU40, 137810301, 137810308, 137810908, 137813563, 137819661, 137819669, 137819673, 137824713, BGLU41, 137825498, 137825502, 137827137, 137827147, 137828147, 137828639, 137829811, 137830125, BGLU42, 137835768, 137835770, 137835771, 137835776, 137835777, 137835778, 137835779, 137836483; beta-glucosidase: 137813927, 137813928, 137825516, 137830548, 137831452, 137832029, 137836401; beta-glucosidase: 137806680, 137806682, 137827499, 137832246, 137832248, 137835284, 137835286, 137837955.
  UDP-glucuronate <=> UDP-apiose. UDP-glucuronate <=> UDP-apiose + CO2 (R01386). Catalysed by UDP-apiose/xylose synthase: 137818896, 137827923, 137835672.
  D-Glucuronolactone <=> D-Glucarate. D-Glucuronolactone + NAD+ + 2 H2O <=> D-Glucarate + NADH + H+ (R02957, EC 1.2.1.3). Catalysed by aldehyde dehydrogenase (NAD+): ALDH2B7, ALDH22A1, 137807854, ALDH3F1, 137810632, 137812507, 137813526, 137817061, 137820566, 137821443, 137836791; aldehyde dehydrogenase family 7 member A1: ALDH7B4.
  (GlcNAc)3 (LFuc)1 (Man)3 (Asn)1 <=> (GlcNAc)3 (LFuc)2 (Man)3. GDP-L-fucose + G10770 <=> GDP + G05477 (R11318, EC 2.4.1.214). Catalysed by glycoprotein 3-alpha-L-fucosyltransferase: FUT11 (137808744).
  (GlcNAc)4 (Man)3 (Asn)1 <=> (GlcNAc)4 (Man)3 (Xyl)1 (Asn)1. UDP-D-xylose + G00015 <=> UDP + G00179 (R06016, EC 2.4.2.38). Catalysed by glycoprotein 2-beta-D-xylosyltransferase: XYLT (137831293).
  (GlcNAc)4 (Man)3 (Xyl)1 (Asn)1 <=> (GlcNAc)4 (LFuc)1 (Man)3 (Xyl)1 (Asn)1. GDP-L-fucose + G00179 <=> GDP + G13056 (R09318, EC 2.4.1.214). Catalysed by glycoprotein 3-alpha-L-fucosyltransferase: FUT11.
  Indole-3-acetaldehyde <=> Indole-3-acetate. Indole-3-acetaldehyde + NAD+ + H2O <=> Indole-3-acetate + NADH + H+ (R02678, EC 1.2.1.3). Catalysed by aldehyde dehydrogenase (NAD+): ALDH2B7, ALDH22A1, 137807854, ALDH3F1, 137810632, 137812507, 137813526, 137817061, 137820566, 137821443, 137836791; aldehyde dehydrogenase family 7 member A1: ALDH7B4.
  Indolepyruvate <=> Indole-3-acetate. Indolepyruvate + NADPH + H+ + Oxygen <=> Indole-3-acetate + NADP+ + H2O + CO2 (R10181, EC 1.14.13.168). Catalysed by indole-3-pyruvate monooxygenase: 137812882, 137813585, 137814357, 137814695, 137815419, 137816225, 137820666, 137821504, 137821997, 137829508, 137829556, YUC3 (137830432), 137838074.
  (Indol-3-yl)acetamide <=> Indole-3-acetate. (Indol-3-yl)acetamide + H2O <=> Indole-3-acetate + Ammonia (R03096, EC 3.5.1.4). Catalysed by amidase: 137817132, AMI1.
  Indolylmethylthiohydroximate <=> Indolylmethyl-desulfoglucosinolate. Indolylmethylthiohydroximate + UDP-glucose <=> Indolylmethyl-desulfoglucosinolate + UDP (R08164, EC 2.4.1.195). Catalysed by N-hydroxythioamide S-beta-glucosyltransferase: 137810667.
  L-Tryptophan <=> Indolepyruvate. L-Tryptophan + Pyruvate <=> Indolepyruvate + L-Alanine (R10180, EC 2.6.1.99). Catalysed by L-tryptophan---pyruvate aminotransferase: 137807902, 137810515, 137821031.
  3,4-Dihydroxy-L-phenylalanine <=> L-Tyrosine. Oxygen + 2 L-Tyrosine <=> 2 3,4-Dihydroxy-L-phenylalanine (R00031, EC 1.10.3.1). Catalysed by polyphenol oxidase: 137812004, 137826455, 137832608.
  3,4-Dihydroxy-L-phenylalanine <=> Dopaquinone. Oxygen + 2 3,4-Dihydroxy-L-phenylalanine <=> 2 Dopaquinone + 2 H2O (R00045, EC 1.10.3.1). Catalysed by polyphenol oxidase: 137812004, 137826455, 137832608.
  3-Hydroxyanthranilate <=> Cinnavalininate. 2 3-Hydroxyanthranilate + 4 Oxygen <=> Cinnavalininate + 2 Superoxide + 2 Hydrogen peroxide + 2 H+ (R02670, EC 1.11.1.6). Catalysed by catalase: 137816281, 137821182.
  Nicotinate D-ribonucleotide <=> Nicotinate. Nicotinate D-ribonucleotide + Diphosphate + ADP + Orthophosphate <=> Nicotinate + 5-Phospho-alpha-D-ribose 1-diphosphate + ATP + H2O + H+ (R01724, EC 6.3.4.21). Catalysed by nicotinate phosphoribosyltransferase: 137808293, 137810107.
  Nicotinate <=> Nicotinamide. Nicotinamide + H2O <=> Nicotinate + Ammonia (R01268, EC 3.5.1.19). Catalysed by nicotinamidase: 137808710, 137811891; nicotinamidase: 137806019.
  Nicotinate D-ribonucleotide <=> Deamino-NAD+. Deamino-NAD+ + H2O <=> AMP + Nicotinate D-ribonucleotide (R03004, EC 3.6.1.22, 3.6.1.9). Catalysed by ectonucleotide pyrophosphatase/phosphodiesterase family member 1/3: 137812784, 137838191; NAD+ diphosphatase: NUDX19 (137807509), 137823155.
  Nicotinate D-ribonucleotide <=> Nicotinate D-ribonucleoside. Nicotinate D-ribonucleotide + H2O <=> Nicotinate D-ribonucleoside + Orthophosphate (R03346, EC 3.1.3.5, 3.1.3.-). Catalysed by 5'/3'-nucleotidase: 137810385, 137818458, 137822482, 137835830; pyrimidine and pyridine-specific 5'-nucleotidase: 137814852, 137830145.
  Nicotinate D-ribonucleoside <=> Nicotinate. Nicotinate D-ribonucleoside + H2O <=> Nicotinate + D-Ribose (R10046, EC 3.2.2.3). Catalysed by uridine nucleosidase: URH2, URH1.
  NAD+ <=> NADP+. ATP + NAD+ <=> ADP + NADP+ (R00104, EC 2.7.1.23). Catalysed by NAD+ kinase: 137813508, NADK1 (137819528), NADK2 (137822956), NADK3 (137835235).
  NAD+ <=> Nicotinamide. NAD+ + Histone N6-acetyl-L-lysine + H2O <=> Nicotinamide + Histone-L-lysine + O-Acetyl-ADP-ribose + H+ (R10633, EC 2.3.1.286). Catalysed by NAD-dependent protein deacetylase/lipoamidase sirtuin 4: SRT2 (137821421); NAD-dependent protein deacetylase sirtuin 6: SRT1 (137831361).
  NAD+ <=> Nicotinamide. NAD+ + Protein N6-acetyl-L-lysine + H2O <=> Nicotinamide + Protein lysine + O-Acetyl-ADP-ribose + H+ (R10634, EC 2.3.1.286). Catalysed by NAD-dependent protein deacetylase/lipoamidase sirtuin 4: SRT2; NAD-dependent protein deacetylase sirtuin 6: SRT1.
  dGDP <=> dGTP. dGTP + Pyruvate <=> dGDP + Phosphoenolpyruvate (R01858, EC 2.7.1.40). Catalysed by pyruvate kinase: PKP3, 137810893, 137814523, 137827911, 137828014, PKP-ALPHA, PKP-BETA1, 137830303, 137830488, 137836632, 137837331, 137837560.
  dGDP <=> dGMP. ATP + dGMP <=> ADP + dGDP (R02090, EC 2.7.4.8). Catalysed by guanylate kinase: AGK2, 137830579, 137832285.
  dCDP <=> dCMP. ATP + dCMP <=> ADP + dCDP (R01665, EC 2.7.4.14). Catalysed by UMP-CMP kinase: 137818736, 137820587.
  dCDP <=> dCMP. dCDP + H2O <=> dCMP + Orthophosphate (R01667, EC 3.6.1.12). Catalysed by dCTP diphosphatase: 137807737, 137807738, 137817631, 137819514, 137827115.
  Links Enzyme N6-(lipoyl)lysine + 4-Methyl-2-oxopentanoate and [Dihydrolipoyllysine-residue (2-methylpropanoyl)transferase] S-(3-methylbutanoyl)dihydrolipoyllysine. 4-Methyl-2-oxopentanoate + Enzyme N6-(lipoyl)lysine <=> [Dihydrolipoyllysine-residue (2-methylpropanoyl)transferase] S-(3-methylbutanoyl)dihydrolipoyllysine + CO2 (R01702, EC 1.2.4.4). Catalysed by 2-oxoisovalerate dehydrogenase E1 component subunit alpha: 137820834, 137821680; 2-oxoisovalerate dehydrogenase E1 component subunit beta: 137818474.
  (22S)-22-Hydroxycampest-4-en-3-one <=> Campest-4-en-3-one. Campest-4-en-3-one + Oxygen + [Reduced NADPH---hemoprotein reductase] <=> (22S)-22-Hydroxycampest-4-en-3-one + [Oxidized NADPH---hemoprotein reductase] + H2O (R07452, EC 1.14.14.178). Catalysed by steroid 22S-hydroxylase: 137805971, DWF4; steroid 22S-hydroxylase: CYP724A1.
  22alpha-Hydroxy-5alpha-campestan-3-one <=> 5alpha-Campestan-3-one. 5alpha-Campestan-3-one + Oxygen + [Reduced NADPH---hemoprotein reductase] <=> 22alpha-Hydroxy-5alpha-campestan-3-one + [Oxidized NADPH---hemoprotein reductase] + H2O (R07453, EC 1.14.14.178). Catalysed by steroid 22S-hydroxylase: 137805971, DWF4; steroid 22S-hydroxylase: CYP724A1.
  5alpha-Campestan-3-one <=> Campest-4-en-3-one. Campest-4-en-3-one + NADPH + H+ <=> 5alpha-Campestan-3-one + NADP+ (R07429, EC 1.3.1.22). Catalysed by steroid 5-alpha-reductase: DET2.
  6-Deoxoteasterone <=> 6-Deoxocathasterone. 6-Deoxocathasterone + Oxygen <=> 6-Deoxoteasterone + H2O (R07448, EC 1.14.-.-). Catalysed by 3-epi-6-deoxocathasterone 23-monooxygenase: ROT3, 137811510; 3-epi-6-deoxocathasterone 23-monooxygenase: CYP90D1.
  3-Dehydro-6-deoxoteasterone <=> 6-Deoxoteasterone. 6-Deoxoteasterone + [Reduced NADPH---hemoprotein reductase] + Oxygen <=> 3-Dehydro-6-deoxoteasterone + [Oxidized NADPH---hemoprotein reductase] + 2 H2O (R12965, EC 1.14.19.79). Catalysed by 3beta,22alpha-dihydroxysteroid 3-dehydrogenase: 137815043, CPD.
  1,4-beta-D-Mannan <=> D-Mannose. 1,4-beta-D-Mannan + (n-1) H2O <=> n D-Mannose (R01332, EC 3.2.1.78). Catalysed by mannan endo-1,4-beta-mannosidase: 137810257, 137814858, 137816249, 137816393, 137818301, 137821191, 137822830, 137825657, 137837579.
  GDP-mannose <=> GDP-L-gulose (R07672, EC 5.1.3.18). Catalysed by GDP-D-mannose 3', 5'-epimerase: 137829918, GME.
  GDP-L-gulose <=> GDP-L-galactose (R07673, EC 5.1.3.-). Catalysed by GDP-D-mannose 3', 5'-epimerase: 137829918, GME.
  Ascorbate <=> Dehydroascorbate. Oxygen + 2 Ascorbate <=> 2 Dehydroascorbate + 2 H2O (R00068, EC 1.10.3.3). Catalysed by L-ascorbate oxidase: 137810898, 137810899, 137815323, 137815325, 137816272, 137827070, 137830987, 137830989.
  Ascorbate <=> Monodehydroascorbate. NAD+ + 2 Ascorbate <=> NADH + 2 Monodehydroascorbate + H+ (R00095, EC 1.6.5.4). Catalysed by monodehydroascorbate reductase (NADH): MDAR6 (137812675), MDAR4 (137823624), MDAR1 (137830358).
  Ascorbate <=> Dehydroascorbate. Ascorbate + Hydrogen peroxide <=> Dehydroascorbate + 2 H2O (R00644, EC 1.11.1.11). Catalysed by L-ascorbate peroxidase: 137810923, 137810947, APX1 (137820245), 137820301, APX6 (137820311), APX3 (137820350).
  Ascorbate <=> Dehydroascorbate. Dehydroascorbate + 2 Glutathione <=> Glutathione disulfide + Ascorbate (R01108, EC 1.8.5.1). Catalysed by glutathione dehydrogenase/transferase: 137814961, 137828740.
  Ascorbate <=> Monodehydroascorbate. 2 Ascorbate + Hydrogen peroxide <=> 2 Monodehydroascorbate + 2 H2O (R09540, EC 1.11.1.11). Catalysed by L-ascorbate peroxidase: 137810923, 137810947, APX1, 137820301, APX6, APX3.
  Formate <=> CO2. Formate + NAD+ <=> H+ + CO2 + NADH (R00519, EC 1.17.1.9). Catalysed by formate dehydrogenase: 137836753, 137836755.
  Oxalate <=> Oxalyl-CoA. ATP + Oxalate + CoA <=> AMP + Diphosphate + Oxalyl-CoA (R01558, EC 6.2.1.8). Catalysed by oxalate---CoA ligase: AAE3 (137827465), 137831570, 137837626.
  4-Guanidinobutanamide <=> 4-Guanidinobutanoate. 4-Guanidinobutanamide + H2O <=> 4-Guanidinobutanoate + Ammonia (R03180, EC 3.5.1.4). Catalysed by amidase: 137817132, AMI1.
  Indole <=> L-Tryptophan. L-Serine + Indole <=> L-Tryptophan + H2O (R00674, EC 4.2.1.20). Catalysed by tryptophan synthase alpha chain: 137814256; tryptophan synthase beta chain: 137810406, TSB2, 137831197; tryptophan synthase beta chain: TSBTYPE2.
  Pyridoxal phosphate <=> Pyridoxamine phosphate. Pyridoxamine phosphate + H2O + Oxygen <=> Pyridoxal phosphate + Ammonia + Hydrogen peroxide (R00277, EC 1.4.3.5). Catalysed by pyridoxamine 5'-phosphate oxidase: 137819287.
  Pyridoxamine phosphate <=> Pyridoxamine. ATP + Pyridoxamine <=> ADP + Pyridoxamine phosphate (R02493, EC 2.7.1.35). Catalysed by pyridoxine kinase: SOS4.
  Pyridoxamine phosphate <=> Pyridoxamine. Pyridoxamine + Orthophosphate <=> Pyridoxamine phosphate + H2O (R02494, EC 3.1.3.74). Catalysed by pyridoxal phosphate phosphatase PHOSPHO2: 137812792, 137818501, 137818502, 137818503, 137818682, 137819145, 137819306, 137835866, 137835867.
  D-Gluconic acid <=> 6-Phospho-D-gluconate. ATP + D-Gluconic acid <=> ADP + 6-Phospho-D-gluconate (R01737, EC 2.7.1.12). Catalysed by gluconokinase: 137806485, 137806489.
  O-Phospho-L-serine <=> L-Cysteine. O-Phospho-L-serine + Hydrogen sulfide <=> L-Cysteine + Orthophosphate (R07274, EC 2.5.1.47). Catalysed by cysteine synthase: 137806541, 137810378, 137826319, 137829883, 137829886, 137829940, 137831764.
  N-Formyl-4-amino-5-aminomethyl-2-methylpyrimidine <=> 4-Amino-5-aminomethyl-2-methylpyrimidine. N-Formyl-4-amino-5-aminomethyl-2-methylpyrimidine + H2O <=> 4-Amino-5-aminomethyl-2-methylpyrimidine + Formate (R11313, EC 3.5.1.-). Catalysed by formylaminopyrimidine deformylase / aminopyrimidine aminohydrolase: 137807005.
  4-Amino-5-aminomethyl-2-methylpyrimidine <=> 4-Amino-5-hydroxymethyl-2-methylpyrimidine. 4-Amino-5-aminomethyl-2-methylpyrimidine + H2O <=> 4-Amino-5-hydroxymethyl-2-methylpyrimidine + Ammonia (R09993, EC 3.5.99.-). Catalysed by formylaminopyrimidine deformylase / aminopyrimidine aminohydrolase: 137807005; thiamine phosphate phosphatase / amino-HMP aminohydrolase: 137824136.
  Androstenedione <=> 5alpha-Androstane-3,17-dione. 5alpha-Androstane-3,17-dione + NADP+ <=> Androstenedione + NADPH + H+ (R10242, EC 1.3.1.22). Catalysed by 3-oxo-5-alpha-steroid 4-dehydrogenase 3 / polyprenol reductase: 137810556.
  Estrone <=> Estradiol-17beta. Estradiol-17beta + NAD+ <=> Estrone + NADH + H+ (R02352, EC 1.1.1.62). Catalysed by 17beta-estradiol 17-dehydrogenase / very-long-chain 3-oxoacyl-CoA reductase: 137812291, 137815205, 137815215.
  Estriol <=> 16alpha-Hydroxyestrone. Estriol + NAD+ <=> 16alpha-Hydroxyestrone + NADH + H+ (R04681, EC 1.1.1.62). Catalysed by 17beta-estradiol 17-dehydrogenase / very-long-chain 3-oxoacyl-CoA reductase: 137812291, 137815205, 137815215.
  Estriol <=> 16alpha-Hydroxyestrone. Estriol + NADP+ <=> 16alpha-Hydroxyestrone + NADPH + H+ (R04682, EC 1.1.1.62). Catalysed by 17beta-estradiol 17-dehydrogenase / very-long-chain 3-oxoacyl-CoA reductase: 137812291, 137815205, 137815215.
  Estrone <=> Estradiol-17beta. Estradiol-17beta + NADP+ <=> Estrone + NADPH + H+ (R02353, EC 1.1.1.62). Catalysed by 17beta-estradiol 17-dehydrogenase / very-long-chain 3-oxoacyl-CoA reductase: 137812291, 137815205, 137815215.
  Thymidine <=> dTMP. ATP + Thymidine <=> ADP + dTMP (R01567, EC 2.7.1.21). Catalysed by thymidine kinase: 137830991, 137832156.
  dTMP <=> dTDP. dTDP + H2O <=> dTMP + Orthophosphate (R02092, EC 3.6.1.5). Catalysed by apyrase: 137810751, 137831034; apyrase: 137813724, 137813750, 137813751.
  dTDP <=> dTTP. dTTP + H2O <=> dTDP + Orthophosphate (R02095, EC 3.6.1.5). Catalysed by apyrase: 137810751, 137831034; apyrase: 137813724, 137813750, 137813751.
  dTTP <=> dTMP. dTTP + H2O <=> dTMP + Diphosphate (R11323, EC 3.6.1.9). Catalysed by ectonucleotide pyrophosphatase/phosphodiesterase family member 1/3: 137812784, 137838191.
  Thymidine <=> dTMP. dTMP + H2O <=> Thymidine + Orthophosphate (R01569, EC 3.1.3.5, 3.1.3.89). Catalysed by 5'/3'-nucleotidase: 137810385, 137818458, 137822482, 137835830; 5'-deoxynucleotidase: 137806209, 137807401.
  8-Amino-7-oxononanoate <=> 7,8-Diaminononanoate. Spermidine + 8-Amino-7-oxononanoate <=> N-(3-Aminopropyl)-4-aminobutanal + 7,8-Diaminononanoate (R13517, EC 2.6.1.127). Catalysed by bifunctional dethiobiotin synthetase / spermidine---8-amino-7-oxononanoate transaminase: BIO1.
  7,8-Diaminononanoate <=> 8-Amino-7-(carboxyamino)nonanoate. 7,8-Diaminononanoate + CO2 <=> 8-Amino-7-(carboxyamino)nonanoate (R12933, EC 6.3.3.3). Catalysed by bifunctional dethiobiotin synthetase / spermidine---8-amino-7-oxononanoate transaminase: BIO1.
  Biotin <=> Biotinyl-5'-AMP. ATP + Biotin <=> Diphosphate + Biotinyl-5'-AMP (R01074, EC 6.3.4.10, 6.3.4.11, 6.3.4.15, 6.3.4.9). Catalysed by biotin---protein ligase: 137821516.
  Biotinyl-5'-AMP <=> Holo-[carboxylase]. Biotinyl-5'-AMP + Apo-[carboxylase] <=> AMP + Holo-[carboxylase] (R05145, EC 6.3.4.10, 6.3.4.11, 6.3.4.15, 6.3.4.9). Catalysed by biotin---protein ligase: 137821516.
  Allantoate <=> (S)-Ureidoglycine. Allantoate + H2O <=> (S)-Ureidoglycine + Ammonia + CO2 (R02423, EC 3.5.3.9). Catalysed by allantoate deiminase: AAH (137822678).
  (S)-Ureidoglycine <=> (S)-Ureidoglycolate. (S)-Ureidoglycine + H2O <=> (S)-Ureidoglycolate + Ammonia (R05554, EC 3.5.3.26). Catalysed by (S)-ureidoglycine aminohydrolase: UGLYAH (137808130).
  (S)-Ureidoglycolate <=> Ammonia + Glyoxylate. (S)-Ureidoglycolate + H2O <=> Glyoxylate + 2 Ammonia + CO2 (R00469, EC 3.5.1.116). Catalysed by ureidoglycolate amidohydrolase: UAH (137828254).
  Urea <=> HCO3-. Urea + 2 H2O <=> HCO3- + 2 Ammonia (R13420, EC 3.5.1.5). Catalysed by urease: URE (137815233).
  HCO3- <=> CO2. HCO3- + H+ <=> CO2 + H2O (R10092, EC 4.2.1.1). Catalysed by carbonic anhydrase: 137806543, 137810612, 137822622, 137824412, 137832756, 137836742; carbonic anhydrase: 137815391, 137816165, 137827729, 137828914, 137828915, 137828931, 137834529, 137834531.
  ADP-glucose <=> D-Glucose 1-phosphate. ADP-glucose + H2O <=> AMP + D-Glucose 1-phosphate (R00951, EC 3.6.1.21). Catalysed by ADP-sugar diphosphatase: NUDX14 (137808033).
  Starch <=> Dextrin. Starch <=> Dextrin + Maltose (R02112, EC 3.2.1.1, 3.2.1.2). Catalysed by alpha-amylase: 137806612, 137810597, AMY2 (137816288), AMY1 (137818717), 137824205; beta-amylase: CT-BMY (137808141), BMY2 (137811110), 137812760, BAM7 (137823947), 137828056, 137835524, BAM1 (137837874).
  Maltodextrin <=> Maltose. Maltodextrin + H2O <=> Maltose (R11262, EC 3.2.1.1, 3.2.1.2). Catalysed by alpha-amylase: 137806612, 137810597, AMY2, AMY1, 137824205; beta-amylase: CT-BMY, BMY2, 137812760, BAM7, 137828056, 137835524, BAM1.
  Maltose <=> D-Glucose. Maltose + H2O <=> 2 D-Glucose (R00028, EC 3.2.1.20). Catalysed by alpha-glucosidase: 137831999.
  Maltose <=> D-Glucose. Amylose + n D-Glucose <=> n Maltose (R05196, EC 2.4.1.25). Catalysed by 4-alpha-glucanotransferase: DPE2, DPE1.
  6-Pyruvoyltetrahydropterin <=> 6-Lactoyl-5,6,7,8-tetrahydropterin. 6-Lactoyl-5,6,7,8-tetrahydropterin + NADP+ <=> 6-Pyruvoyltetrahydropterin + NADPH + H+ (R04285, EC 1.1.1.184). Catalysed by carbonyl reductase 1: 137806297, 137806540, 137812555.
  7,8-Dihydrobiopterin <=> Sepiapterin. 7,8-Dihydrobiopterin + NADP+ <=> Sepiapterin + NADPH + H+ (R02975, EC 1.1.1.184). Catalysed by carbonyl reductase 1: 137806297, 137806540, 137812555.
  4a-Hydroxytetrahydrobiopterin <=> Dihydrobiopterin. 4a-Hydroxytetrahydrobiopterin <=> Dihydrobiopterin + H2O (R04734, EC 4.2.1.96). Catalysed by 4a-hydroxytetrahydrobiopterin dehydratase: 137809501, 137830448, 137832545.
  O-Acetyl-L-serine <=> S-Sulfo-L-cysteine. O-Acetyl-L-serine + Thiosulfate <=> S-Sulfo-L-cysteine + Acetate (R03132, EC 2.5.1.144). Catalysed by S-sulfo-L-cysteine synthase (O-acetyl-L-serine-dependent): 137813787.
  Naringenin <=> Naringenin 7-O-beta-D-glucoside. Naringenin 7-O-beta-D-glucoside + H2O <=> Naringenin + beta-D-Glucose (R13081, EC 3.2.1.21). Catalysed by beta-glucosidase: 137813927, 137813928, 137825516, 137830548, 137831452, 137832029, 137836401; beta-glucosidase: 137806680, 137806682, 137827499, 137832246, 137832248, 137835284, 137835286, 137837955.
  Apigenin <=> Luteolin. Apigenin + [Reduced NADPH---hemoprotein reductase] + Oxygen <=> Luteolin + [Oxidized NADPH---hemoprotein reductase] + H2O (R06537, EC 1.14.14.82). Catalysed by flavonoid 3'-monooxygenase: 137805929.
  Apigenin <=> Naringenin. Naringenin + [Reduced NADPH---hemoprotein reductase] + Oxygen <=> Apigenin + [Oxidized NADPH---hemoprotein reductase] + 2 H2O (R12278, EC 1.14.19.76). Catalysed by flavone synthase II: 137819152.
  Tyramine <=> 4-Hydroxyphenylacetaldehyde. Tyramine + H2O + Oxygen <=> 4-Hydroxyphenylacetaldehyde + Ammonia + Hydrogen peroxide (R02382, EC 1.4.3.21). Catalysed by primary-amine oxidase: 137806578, 137806948, 137807908, 137811347, 137820613, 137827701, 137828884, 137828995, AO1, 137834767, 137834768.
  Very-long-chain acyl-CoA <=> Very-long-chain trans-2,3-dehydroacyl-CoA. Very-long-chain acyl-CoA + NADP+ <=> Very-long-chain trans-2,3-dehydroacyl-CoA + NADPH + H+ (R10828, EC 1.3.1.93). Catalysed by very-long-chain enoyl-CoA reductase: CER10 (137824258).
  1,3-Diaminopropane <=> 3-Aminopropanal. 1,3-Diaminopropane + Oxygen + H2O <=> 3-Aminopropanal + Ammonia + Hydrogen peroxide (R03139, EC 1.4.3.21). Catalysed by primary-amine oxidase: 137806578, 137806948, 137807908, 137811347, 137820613, 137827701, 137828884, 137828995, AO1, 137834767, 137834768.
  (S)-4-Hydroxymandelonitrile <=> Dhurrin. Dhurrin + H2O <=> (S)-4-Hydroxymandelonitrile + beta-D-Glucose (R10035, EC 3.2.1.21). Catalysed by beta-glucosidase: BGLU40, 137810301, 137810308, 137810908, 137813563, 137819661, 137819669, 137819673, 137824713, BGLU41, 137825498, 137825502, 137827137, 137827147, 137828147, 137828639, 137829811, 137830125, BGLU42, 137835768, 137835770, 137835771, 137835776, 137835777, 137835778, 137835779, 137836483; beta-glucosidase: 137813927, 137813928, 137825516, 137830548, 137831452, 137832029, 137836401; beta-glucosidase: 137806680, 137806682, 137827499, 137832246, 137832248, 137835284, 137835286, 137837955.
  Sphinganine <=> Sphinganine 1-phosphate. ATP + Sphinganine <=> ADP + Sphinganine 1-phosphate (R02976, EC 2.7.1.91). Catalysed by sphingosine kinase: 137811978, 137832650.
  Sphinganine 1-phosphate <=> Ethanolamine phosphate. Sphinganine 1-phosphate <=> Ethanolamine phosphate + Hexadecanal (R02464, EC 4.1.2.27). Catalysed by sphinganine-1-phosphate aldolase: DPL1.
  Sphinganine <=> Dihydroceramide. Dihydroceramide + H2O <=> Fatty acid + Sphinganine (R06518, EC 3.5.1.23). Catalysed by dihydroceramidase: 137806756, 137819054; neutral ceramidase: 137816926, 137826896, 137831422.
  Dihydroceramide <=> Phytoceramide. Dihydroceramide + 2 Ferrocytochrome b5 + Oxygen + 2 H+ <=> Phytoceramide + 2 Ferricytochrome b5 + H2O (R06526, EC 1.14.18.5). Catalysed by sphinganine C4-monooxygenase: SBH1 (137810761), 137827959.
  Sphinganine <=> Phytosphingosine. Sphinganine + 2 Ferrocytochrome b5 + Oxygen + 2 H+ <=> Phytosphingosine + 2 Ferricytochrome b5 + H2O (R06525, EC 1.14.18.5). Catalysed by sphinganine C4-monooxygenase: SBH1, 137827959.
  Phytosphingosine <=> Phytoceramide. Phytoceramide + H2O <=> Fatty acid + Phytosphingosine (R06528, EC 3.5.1.23). Catalysed by neutral ceramidase: 137816926, 137826896, 137831422.
  N-Acylsphingosine <=> Ceramide 1-phosphate. ATP + N-Acylsphingosine <=> ADP + Ceramide 1-phosphate (R01495, EC 2.7.1.138). Catalysed by ceramide kinase: ACD5 (137834646).

This pathway is Metabolic pathways - Phaseolus vulgaris (common bean).
KEGG pathway pvu01100
